2026097.4 (emmamglass/Gardnerella_Pangenome): Lysine biosynthesis
Organism: Bifidobacteriaceae bacterium VN002
3 reactions and 5 genes.
The model file names no subsystems; reactions are grouped by the subsystem or pathway that their identifiers have in BiGG, VMH, KEGG or MetaCyc, so a group may be only a fragment of its pathway.
Identifiers like sgo:SGO_0459 are KEGG genes, often of other species, which seem to stand in for this genome's matching genes.

reaction | equation | compartment | EC | gene rule | PMID
N-Succinyl-LL-2,6-diaminoheptanedioate amidohydrolase | N-Succinyl-L-2,6-diaminopimelate + H2O <=> Succinate + LL-2,6-Diaminopimelate | cytosol | 3.5.1.18 | sgo:SGO_0459 | -
Udp-N-Acetylmuramoyl-L-Alanyl-D-Glutamate:(L)-Meso-2,6-Diaminoheptanedioate Gamma-Ligase (Adp-Forming) | meso-2,6-Diaminopimelate + ATP + UDP-N-acetylmuramoyl-L-alanyl-D-glutamate => UDP-N-acetylmuramoyl-L-alanyl-D-gamma-glutamyl-meso-2-6-diaminopimelate + ADP + Phosphate + H+ | cytosol | 6.3.2.13 | blo:BL1356 or pacd:EGX94_09825 | -
UDP-N-acetylmuramoyl-L-alanyl-D-glutamyl-meso-2,6-diaminopimeloyl-D-alanyl-D-alanine synthetase | Ala-Ala + UDP-N-acetylmuramoyl-L-alanyl-D-gamma-glutamyl-meso-2-6-diaminopimelate + ATP <=> ADP + Phosphate + UDP-N-acetylmuramoyl-L-alanyl-D-glutamyl-6-carboxy-L-lysyl-D-alanyl- D-alanine + H+ | cytosol | 6.3.2.10, 6.3.2.15 | gvh:HMPREF9231_1087 or slac:SKTS_14590 | -

Genes: gvh:HMPREF9231_1087, slac:SKTS_14590, sgo:SGO_0459, blo:BL1356, pacd:EGX94_09825